One subsystem of workspace (SysBioChalmers/LiverCellMetabolismSimulation), a genome-scale metabolic model of Homo sapiens: 71 reactions and 75 genes.

1. HMR_4030, EC 2.7.4.6
   ADP + CTP ⇌ ATP + CDP  (mitochondrion)
   Genes: NME1-NME2 or NME3 or NME4 or NME5 or ENSG00000123009 or NME7 or NME6 or NME1 or NME2

2. HMR_4670, EC 2.7.4.6
   ADP + dCTP ⇌ ATP + dCDP  (cytosol)
   Genes: NME1-NME2 or NME3 or NME4 or NME5 or ENSG00000123009 or NME7 or NME6 or NME1 or NME2

3. HMR_4512, EC 2.7.4.14
   ADP + dCDP ⇌ ATP + dCMP  (cytosol)
   Genes: CMPK1

4. HMR_4510, EC 3.1.3.5
   dCMP + H2O → deoxycytidine + Pi  (cytosol)
   Genes: ACP3 or NT5C2 or NT5C1A or NT5C3A or NT5C or NT5E or NT5C3B or RBAK or NT5C1B or NT5M

5. HMR_4513, EC 2.7.1.74
   ATP + deoxycytidine → ADP + dCMP  (cytosol)
   Genes: DCK

6. HMR_4514, EC 3.5.4.14
   deoxycytidine + H2O → deoxyuridine + NH3  (cytosol)
   Genes: AICDA or CDA

7. HMR_6623, EC 2.7.1.21
   deoxyuridine + dGTP → dGDP + dUMP  (cytosol)
   Genes: TK1

8. HMR_4642, EC 3.1.3.-
   dUMP + H2O → deoxyuridine + Pi  (cytosol)
   Genes: NT5C or NT5M

9. HMR_4644, EC 2.1.1.45
   5,10-methylene-THF + dUMP ⇌ dihydrofolate + dTMP  (cytosol)
   Genes: TYMS

10. HMR_4056, EC 3.1.3.5, 3.1.3.35
   dTMP + H2O → Pi + thymidine  (cytosol)
   Genes: ACP3 or NT5C2 or NT5C1A or NT5C3A or NT5C or NT5E or NT5C3B or RBAK or NT5C1B or NT5M

11. HMR_4485, EC 2.4.2.1, 2.4.2.4
   2-deoxy-D-ribose-1-phosphate + thymine ⇌ Pi + thymidine  (cytosol)
   Genes: TYMP or PNP

12. HMR_4637, EC 2.7.4.12, 2.7.4.9
   ADP + dTDP ⇌ ATP + dTMP  (cytosol)
   Genes: DTYMK

13. HMR_4675, EC 2.7.4.6
   ATP + dUDP → ADP + dUTP  (mitochondrion)
   Genes: NME1-NME2 or NME3 or NME4 or NME5 or ENSG00000123009 or NME7 or NME6 or NME1 or NME2

14. HMR_4643, EC 3.6.1.23, 3.6.1.19
   dUTP + H2O → dUMP + PPi  (mitochondrion)
   Genes: ITPA or DUT

15. HMR_6621, EC 1.17.4.1
   dUTP + H2O + oxidized thioredoxin ⇌ thioredoxin + UTP  (mitochondrion)
   Genes: RRM2B or TXN or RRM1 or RRM2

16. HMR_6615, EC 2.7.4.6
   dADP + dTTP ⇌ dATP + dTDP  (mitochondrion)
   Genes: NME1-NME2 or NME3 or NME4 or NME5 or ENSG00000123009 or NME7 or NME6 or NME1 or NME2

17. HMR_6612, EC 2.7.4.9
   dADP + dTDP ⇌ dATP + dTMP  (mitochondrion)
   Genes: DTYMK

18. HMR_4484, EC 3.1.3.5, 3.1.3.35
   dTMP + H2O → Pi + thymidine  (mitochondrion)
   Genes: ACP3 or NT5C2 or NT5C1A or NT5C3A or NT5C or NT5E or NT5C3B or RBAK or NT5C1B or NT5M

19. HMR_6616, EC 2.7.4.6
   dADP + dTTP ⇌ dATP + dTDP  (nucleus)
   Genes: NME1-NME2 or NME3 or NME4 or NME5 or ENSG00000123009 or NME7 or NME6 or NME1 or NME2

20. HMR_6613, EC 2.7.4.9
   dADP + dTDP ⇌ dATP + dTMP  (nucleus)
   Genes: DTYMK

21. HMR_3793, EC 2.6.1.40
   2-methyl-3-oxopropanoate + alanine ⇌ D-3-amino-isobutanoate + pyruvate  (mitochondrion)
   Genes: AGXT2

22. HMR_3931, EC 1.8.1.9
   H+ + NADPH + oxidized thioredoxin → NADP+ + thioredoxin  (cytosol)
   Genes: TXNRD2 or TXNRD3 or TXNRD1

23. HMR_4008, EC 2.7.4.14, 2.7.4.4
   ADP + UDP ⇌ ATP + UMP  (cytosol)
   Genes: CMPK1

24. HMR_3970, EC 3.1.3.5
   H2O + UMP → Pi + uridine  (cytosol)
   Genes: NT5C3A

25. HMR_3969, EC 2.7.1.48
   ITP + uridine → IDP + UMP  (cytosol)
   Genes: UCK1 or UCK2

26. HMR_4579, EC 2.4.2.3
   Pi + uridine ⇌ ribose-1-phosphate + uracil  (cytosol)
   Genes: UPP2 or UPP1

27. HMR_4343, EC 2.4.2.9
   PRPP + uracil → PPi + UMP  (cytosol)
   Genes: UPRT

28. HMR_4345, EC 1.3.1.2
   5,6-Dihydrouracil + NADP+ ⇌ H+ + NADPH + uracil  (cytosol)
   Genes: DPYD

29. HMR_7744, EC 4.2.1.70
   H2O + pseudouridine-5-phosphate ⇌ ribose-5-phosphate + uracil  (cytosol)
   Genes: RPUSD4

30. HMR_5299, EC 2.7.1.48
   ATP + uridine → ADP + UMP  (cytosol)
   Genes: UCK1 or UCK2 or UCKL1

31. HMR_5352, EC 2.7.1.48
   dUTP + uridine → dUDP + UMP  (cytosol)
   Genes: UCK1 or UCK2 or UCKL1

32. HMR_4673, EC 2.7.4.6
   ADP + dUTP ⇌ ATP + dUDP  (cytosol)
   Genes: NME1-NME2 or NME3 or NME4 or NME5 or ENSG00000123009 or NME7 or NME6 or NME1 or NME2

33. HMR_4034, EC 6.3.5.5
   2 ATP + glutamine + H+ + H2O + HCO3- → 2 ADP + carbamoyl-phosphate + glutamate + Pi  (cytosol)
   Genes: CAD

34. HMR_4050, EC 2.1.3.2
   N-carbamoyl-L-aspartate + Pi ⇌ aspartate + carbamoyl-phosphate  (cytosol)
   Genes: CAD

35. HMR_4036, EC 4.1.1.23
   orotidine-5-phosphate → CO2 + UMP  (cytosol)
   Genes: UMPS

36. HMR_4059, EC 3.6.1.5, 3.6.1.6
   H2O + UDP → Pi + UMP  (endoplasmic reticulum)
   Genes: ENTPD2 or ENTPD1 or ENTPD3 or CANT1 or ENTPD5 or ENTPD8 or ENTPD4 or ENTPD6

37. HMR_4060, EC 3.6.1.5, 3.6.1.6
   H2O + UDP → Pi + UMP  (compartment s)
   Genes: ENTPD2 or ENTPD1 or ENTPD3 or CANT1 or ENTPD5 or ENTPD8 or ENTPD4 or ENTPD6

38. HMR_4127, EC 3.6.1.8, 3.6.1.9, 3.6.1.45
   H2O + UDP-glucose → glucose-1-phosphate + UMP  (cytosol)
   Genes: ENPP3 or NUDT14 or ENPP1

39. HMR_4177, EC 3.1.3.5
   CMP + H2O → cytidine + Pi  (cytosol)
   Genes: ACP3 or NT5C2 or NT5C1A or NT5C3A or NT5C or NT5E or NT5C3B or RBAK or NT5C1B or NT5M

40. HMR_4182, EC 2.7.1.-
   cytidine + GTP → CMP + GDP  (cytosol)
   Genes: FAM20B or FN3KRP or NOL9 or FN3K or FGGY

41. HMR_4580, EC 3.5.4.5
   cytidine + H2O → NH3 + uridine  (cytosol)
   Genes: AICDA or CDA or APOBEC4

42. HMR_4676, EC 2.7.1.48
   cytidine + dUTP → CMP + dUDP  (cytosol)
   Genes: UCK1 or UCK2 or UCKL1

43. HMR_4179, EC 3.1.3.5
   CMP + H2O → cytidine + Pi  (compartment s)
   Genes: ACP3 or NT5C2 or NT5C1A or NT5C3A or NT5C or NT5E or NT5C3B or RBAK or NT5C1B or NT5M

44. HMR_4192, EC 3.6.1.5
   CTP + H2O → CDP + Pi  (compartment s)
   Genes: ENTPD1 or ENTPD3 or ENTPD8

45. HMR_4183, EC 3.6.1.5
   CDP + H2O → CMP + Pi  (compartment s)
   Genes: ENTPD1 or ENTPD3 or ENTPD8

46. HMR_4210, EC 2.7.1.40
   PEP + UDP → pyruvate + UTP  (cytosol)
   Genes: PKM or PKLR

47. HMR_6627, EC 2.7.1.40
   dTDP + PEP ⇌ dTTP + pyruvate  (cytosol)
   Genes: PKM or PKLR

48. HMR_6614, EC 2.7.4.6
   dADP + dTTP ⇌ dATP + dTDP  (cytosol)
   Genes: NME1-NME2 or NME3 or NME4 or NME5 or ENSG00000123009 or NME7 or NME6 or NME1 or NME2

49. HMR_4635, EC 2.7.4.6
   ADP + dTTP ⇌ ATP + dTDP  (cytosol)
   Genes: NME1-NME2 or NME3 or NME4 or NME5 or ENSG00000123009 or NME7 or NME6 or NME1 or NME2

50. HMR_4006, EC 2.7.4.6
   ADP + UTP ⇌ ATP + UDP  (cytosol)
   Genes: NME1-NME2 or NME3 or NME4 or NME5 or ENSG00000123009 or NME7 or NME6 or NME1 or NME2

51. HMR_4032, EC 6.3.4.2
   ATP + NH3 + UTP → ADP + CTP + Pi  (cytosol)
   Genes: CTPS2 or CTPS1

52. HMR_4028, EC 2.7.4.6
   ADP + CTP ⇌ ATP + CDP  (cytosol)
   Genes: NME1-NME2 or NME3 or NME4 or NME5 or ENSG00000123009 or NME7 or NME6 or NME1 or NME2

53. HMR_4194, EC 6.3.4.2
   ATP + glutamine + H2O + UTP → ADP + CTP + glutamate + Pi  (cytosol)
   Genes: CTPS2 or CTPS1

54. HMR_4211, EC 3.6.1.19
   H2O + UTP → PPi + UMP  (compartment s)
   Genes: ITPA

55. HMR_4346, EC 3.5.2.2
   5,6-Dihydrouracil + H2O → 3-ureidopropionate  (cytosol)
   Genes: DPYSL2 or DPYSL3 or DPYS

56. HMR_4470, EC 1.3.1.2
   H+ + NADH + thymine → dihydrothymine + NAD+  (cytosol)
   Genes: DPYD

57. HMR_4736, EC 3.5.2.2
   dihydrothymine + H2O → 3-ureidoisobutyrate  (cytosol)
   Genes: DPYS

58. HMR_4819, EC 3.5.1.6
   3-ureidoisobutyrate + H2O → CO2 + D-3-amino-isobutanoate + NH3  (cytosol)
   Genes: UPB1

59. HMR_4471, EC 1.3.1.2
   H+ + NADH + thymine → dihydrothymine + NAD+  (mitochondrion)
   Genes: DPYD

60. HMR_4472, EC 1.3.1.2
   H+ + NADPH + thymine → dihydrothymine + NADP+  (cytosol)
   Genes: DPYD

61. HMR_4577, EC 2.4.2.10
   orotidine-5-phosphate + PPi ⇌ orotate + PRPP  (cytosol)
   Genes: UMPS

62. HMR_4575, EC 1.3.5.2, 1.3.1.14
   (S)-dihydroorotate [cytosol] + ubiquinone [mitochondrion] ⇌ orotate [cytosol] + ubiquinol [mitochondrion]
   Genes: DHODH

63. HMR_4608, EC 3.5.2.3
   (S)-dihydroorotate + H2O ⇌ N-carbamoyl-L-aspartate  (cytosol)
   Genes: CAD

64. HMR_4672, EC 3.5.4.13
   dCTP + H2O → dUTP + NH3  (cytosol)

65. HMR_5415, EC 1.17.4.1
   dADP + H2O + mitooxidized thioredoxin → ADP + mitothioredoxin  (mitochondrion)
   Genes: RRM2B or TXN or RRM1 or RRM2

66. HMR_5417, EC 1.8.1.9
   H+ + mitooxidized thioredoxin + NADPH → mitothioredoxin + NADP+  (mitochondrion)
   Genes: TXNRD2 or TXNRD3 or TXNRD1

67. HMR_6622, EC 1.17.4.1
   thioredoxin + UTP → dUTP + H2O + oxidized thioredoxin  (nucleus)
   Genes: RRM2B or TXN or RRM1 or RRM2

68. HMR_6624, EC 2.7.1.21
   deoxyuridine + dGTP → dGDP + dUMP  (mitochondrion)
   Genes: TK2

69. HMR_5416, EC 1.17.4.1
   dGDP + H2O + mitooxidized thioredoxin → GDP + mitothioredoxin  (mitochondrion)
   Genes: RRM2B or TXN or RRM1 or RRM2

70. HMR_8072
   2-deoxy-D-ribose-1-phosphate + H2O → deoxyribose + Pi  (cytosol)

71. HMR_8637
   cytosine + H2O → NH3 + uracil  (cytosol)

Genes: NME1-NME2, NME3, NME4, NME5, ENSG00000123009, NME7, NME6, NME1, NME2, AGXT2, TXNRD2, TXNRD3, TXNRD1, UCK1, UCK2, NT5C3A, CMPK1, CTPS2, CTPS1, CAD, UMPS, ACP3, NT5C2, NT5C1A, NT5C, NT5E, NT5C3B, RBAK, NT5C1B, NT5M, ENTPD2, ENTPD1, ENTPD3, CANT1, ENTPD5, ENTPD8, ENTPD4, ENTPD6, ENPP3, NUDT14, ENPP1, FAM20B, FN3KRP, NOL9, FN3K, FGGY, PKM, PKLR, ITPA, UPRT, DPYD, DPYSL2, DPYSL3, DPYS, TYMP, PNP, DCK, AICDA, CDA, UPP2, UPP1, APOBEC4, DHODH, DTYMK, DUT, TYMS, UCKL1, UPB1, RRM2B, TXN, RRM1, RRM2, TK1, TK2, RPUSD4

Subsystem: Pyrimidine metabolism